ATP-driven transport in an organism or community that the file does not name
Subsystem of SRR9206150.asm1 (Gibbons-Lab/2021_microbiome_course_data), a genome-scale metabolic model of an organism or community that the file does not name. It holds 10 reactions and 6 genes.
The model file names no subsystems; reactions are grouped by the subsystem or pathway that their identifiers have in BiGG, VMH, KEGG or MetaCyc, so a group may be only a fragment of its pathway.

1. L-arginine transport via ABC system, EC 3.6.3.21
   L-Arginine [extracellular space] + ATP [cytosol] + H2O [cytosol] => ADP [cytosol] + L-Arginine [cytosol] + H+ [cytosol] + Phosphate [cytosol]
   Genes: k141_116_139 or k141_35_2 or k141_74_61

2. L-asparagine transport via ABC system
   L-Asparagine [extracellular space] + ATP [cytosol] + H2O [cytosol] => ADP [cytosol] + L-Asparagine [cytosol] + H+ [cytosol] + Phosphate [cytosol]
   Genes: k141_116_139 or k141_35_2 or k141_74_61

3. Glycine transport via ABC system
   ATP [cytosol] + Glycine [extracellular space] + H2O [cytosol] => ADP [cytosol] + Glycine [cytosol] + H+ [cytosol] + Phosphate [cytosol]
   Genes: k141_116_139 or k141_35_2 or k141_74_61

4. L-lysine transport via ABC system, EC 3.6.3.21
   ATP [cytosol] + H2O [cytosol] + L-Lysine [extracellular space] => ADP [cytosol] + H+ [cytosol] + L-Lysine [cytosol] + Phosphate [cytosol]
   Genes: k141_116_139 or k141_35_2 or k141_74_61

5. NAabc
   ATP [cytosol] + H2O [cytosol] + Sodium [extracellular space] => ADP [cytosol] + H+ [cytosol] + Sodium [cytosol] + Phosphate [cytosol]
   Genes: k141_116_90 or k141_21_31

6. PHEabc
   ATP [cytosol] + H2O [cytosol] + L-Phenylalanine [extracellular space] => ADP [cytosol] + H+ [cytosol] + L-Phenylalanine [cytosol] + Phosphate [cytosol]
   Genes: k141_116_139 or k141_35_2 or k141_74_61

7. L-serine transport via ABC system
   ATP [cytosol] + H2O [cytosol] + L-Serine [extracellular space] => ADP [cytosol] + H+ [cytosol] + Phosphate [cytosol] + L-Serine [cytosol]
   Genes: k141_116_139 or k141_35_2 or k141_74_61

8. L-threonine transport via ABC system
   ATP [cytosol] + H2O [cytosol] + L-Threonine [extracellular space] => ADP [cytosol] + H+ [cytosol] + Phosphate [cytosol] + L-Threonine [cytosol]
   Genes: k141_116_139 or k141_29_6 or k141_35_2 or k141_74_61

9. TRPabc
   ATP [cytosol] + H2O [cytosol] + L-Tryptophan [extracellular space] => ADP [cytosol] + H+ [cytosol] + Phosphate [cytosol] + L-Tryptophan [cytosol]
   Genes: k141_116_139 or k141_35_2 or k141_74_61

10. TYRabc
   ATP [cytosol] + H2O [cytosol] + L-Tyrosine [extracellular space] => ADP [cytosol] + H+ [cytosol] + Phosphate [cytosol] + L-Tyrosine [cytosol]
   Genes: k141_116_139 or k141_35_2 or k141_74_61

Genes: k141_116_139, k141_35_2, k141_74_61, k141_116_90, k141_21_31, k141_29_6